# De Novo Triacylglycerol Biosynthesis TG(22:0/17:0/i-16:0) (SMP0109854, PW110897)

Organism: Bos taurus
Category: Metabolic
Propagated by homology from PW037034

## Description
A triglyceride (TG, triacylglycerol, TAG, or triacylglyceride) is an ester derived from glycerol and three fatty acids. Triglycerides are the main constituents of body fat in humans and other animals, as well as vegetable fat. They are also present in the blood to enable the bidirectional transference of adipose fat and blood glucose from the liver, and are a major component of human skin oils (Wikipedia). De novo biosynthesis of triglycerides is also known as the phosphatidic acid pathway, and it is mainly associated with the liver and adipose tissue. All membrane-localized enzymes are coloured dark green in the image. First, dihydroxyacetone phosphate (or glycerone phosphate) from glycolysis is used by the cytosolic enzyme glycerol-3-phosphate dehydrogenase [NAD(+)] to synthesize sn-glycerol 3-phosphate. Second, the mitochondrial outer membrane enzyme glycerol-3-phosphate acyltransferase esterifies an acyl-group to the sn-1 position of sn-glycerol 3-phosphate to form 1-acyl-sn-glycerol 3-phosphate (lysophosphatidic acid or LPA). The next three steps are localized to the endoplasmic reticulum membrane. The enzyme 1-acyl-sn-glycerol-3-phosphate acyltransferase converts LPA into phosphatidic acid (1,2-diacyl-sn-glycerol 3-phosphate) by esterifying an acyl-group to the sn-2 position of the glycerol backbone. Next, magnesium-dependent phosphatidate phosphatase catalyzes the conversion of phosphatidic acid into diacylglycerol. Last, the enzyme diacylglycerol O-acyltransferase synthesizes triacylglycerol from diacylglycerol and a fatty acyl-CoA.

## Proteins
Glycerol-3-phosphate dehydrogenase [NAD(+)], cytoplasmic (GPD1, Q5EA88); Dihydroxyacetone phosphate acyltransferase (GNPAT, A4IF87); Lipin 1 (LPIN1, E1BPE8); Diacylglycerol O-acyltransferase 1 (DGAT1, Q8MK44); 1-acyl-sn-glycerol-3-phosphate acyltransferase alpha (AGPAT1, Q95JH2)

## Metabolites
Coenzyme A; DG(22:0/17:0/0:0); Dihydroxyacetone phosphate; Docosanoyl-CoA; Glycerol 3-phosphate; Heptadecanoyl-CoA; Hydrogen Ion; Isohexadecanoyl-CoA; LPA(22:0/0:0); NAD; NADH; PA(22:0/17:0); Phosphate; TG(22:0/17:0/i-16:0); Water

## Reactions and transport
1. NADH + Dihydroxyacetone phosphate + Hydrogen Ion => NAD + Glycerol 3-phosphate; enzyme: Glycerol-3-phosphate dehydrogenase [NAD(+)], cytoplasmic (GPD1)
2. Docosanoyl-CoA + Glycerol 3-phosphate => Coenzyme A + LPA(22:0/0:0); enzyme: Dihydroxyacetone phosphate acyltransferase (GNPAT)
3. Transport: LPA(22:0/0:0) [Mitochondrial Outer Membrane] => LPA(22:0/0:0) [Endoplasmic Reticulum Membrane]
4. Heptadecanoyl-CoA + LPA(22:0/0:0) => Coenzyme A + PA(22:0/17:0); enzyme: 1-acyl-sn-glycerol-3-phosphate acyltransferase alpha (AGPAT1)
5. Water + PA(22:0/17:0) => Phosphate + DG(22:0/17:0/0:0); enzyme: Lipin 1 (LPIN1)
6. Isohexadecanoyl-CoA + DG(22:0/17:0/0:0) => Coenzyme A + TG(22:0/17:0/i-16:0); enzyme: Diacylglycerol O-acyltransferase 1 (DGAT1)

## Linked pathways
Glycolysis via Dihydroxyacetone phosphate

## References
PMID 8944226